AGORA2 Streptococcus agalactiae ILRI005: Histidine metabolism
Organism: Streptococcus agalactiae ILRI005
12 reactions and 6 genes.

1. ATP phosphoribosyltransferase (ATPPRT), EC 2.4.2.17
   ATP + 5-Phospho-alpha-D-ribose 1-diphosphate → Diphosphate + 1-(5-Phosphoribosyl)-ATP  (cytosol)

2. phosphoribosyl-ATP pyrophosphatase (PRATPP), EC 3.6.1.31
   H2O + 1-(5-Phosphoribosyl)-ATP → H+ + Diphosphate + 1-(5-Phosphoribosyl)-AMP  (cytosol)

3. phosphoribosyl-AMP cyclohydrolase (PRAMPC), EC 3.5.4.19
   H2O + 1-(5-Phosphoribosyl)-AMP → 1-(5-Phosphoribosyl)-5-[(5-phosphoribosylamino)methylideneamino]imidazole-4-carboxamide  (cytosol)

4. 1-(5-phosphoribosyl)-5-[(5-phosphoribosylamino)methylideneamino)imidazole-4-carboxamide isomerase (PRMICI), EC 5.3.1.16
   1-(5-Phosphoribosyl)-5-[(5-phosphoribosylamino)methylideneamino]imidazole-4-carboxamide ⇌ 5-[(5-phospho-1-deoxyribulos-1-ylamino)methylideneamino]-1-(5-phosphoribosyl)imidazole-4-carboxamide  (cytosol)

5. Imidazole-glycerol-3-phosphate synthase (IG3PS), EC 2.4.2.-
   L-glutamine + 5-[(5-phospho-1-deoxyribulos-1-ylamino)methylideneamino]-1-(5-phosphoribosyl)imidazole-4-carboxamide → 5-Amino-1-(5-Phospho-D-ribosyl)imidazole-4-carboxamide + D-erythro-1-(Imidazol-4-yl)glycerol 3-phosphate + L-glutamate + H+  (cytosol)

6. imidazoleglycerol-phosphate dehydratase (IGPDH), EC 4.2.1.19
   D-erythro-1-(Imidazol-4-yl)glycerol 3-phosphate → H2O + 3-(Imidazol-4-yl)-2-oxopropyl phosphate  (cytosol)

7. Histidinol-phosphate aminotransferase (EC 2.6.1.9) (HSTPTr)
   2-Oxoglutarate + L-Histidinol phosphate ⇌ L-glutamate + 3-(Imidazol-4-yl)-2-oxopropyl phosphate  (cytosol)

8. formimidoylglutamase (FGLU), EC 3.5.3.8
   N-Formimidoyl-L-glutamate + H2O + H+ → Formamide + L-glutamate  (cytosol)
   Genes: MSA_RS00310

9. histidinol-phosphatase (HISTP), EC 3.1.3.15
   H2O + L-Histidinol phosphate → L-Histidinol + phosphate  (cytosol)
   Genes: 1309807.3.1249_11.peg

10. histidinol dehydrogenase (HISTD), EC 1.1.1.23
   H2O + L-Histidinol + 2 NAD+ → 3 H+ + L-histidine + 2 NADH  (cytosol)

11. Histidine Decarboxylase (HISDC), EC 4.1.1.22, 4.1.1.28
   H+ + L-histidine → CO2 + Histamine  (cytosol)
   Genes: MSA_RS04395 or WP_016480633.1

12. N-Formyl-L-aspartate amidohydrolase (NFASPAH)
   H2O + N-Formyl-L-aspartate ⇌ L-aspartate + Formate  (cytosol)
   Genes: MSA_RS08710 or WP_016481151.1